A KEGG organism pathway
Organism: Paenibacillus sp. FSL H7-0737 (Prokaryotes > Bacteria > Bacilli > Paenibacillus)
The steps and any description are KEGG's general ones. This genome's genes are matched to them by orthology.

## Reaction sequence 1
1) D-Glucose 1-phosphate => dTDP-glucose. dTTP + D-Glucose 1-phosphate <=> Diphosphate + dTDP-glucose (R02328, EC 2.7.7.24). Catalysed by glucose-1-phosphate thymidylyltransferase: H70737_25240, H70737_27830.
2) dTDP-glucose => dTDP-4-oxo-6-deoxy-D-glucose. dTDP-glucose <=> dTDP-4-oxo-6-deoxy-D-glucose + H2O (R06513, EC 4.2.1.46). Catalysed by dTDP-glucose 4,6-dehydratase: H70737_27820.
3) dTDP-4-oxo-6-deoxy-D-glucose <=> dTDP-4-dehydro-beta-L-rhamnose (R06514, EC 5.1.3.13). Catalysed by dTDP-4-dehydrorhamnose 3,5-epimerase: H70737_27825, H70737_28205.
4) dTDP-4-dehydro-beta-L-rhamnose => dTDP-L-rhamnose. dTDP-L-rhamnose + NADP+ <=> dTDP-4-dehydro-beta-L-rhamnose + NADPH + H+ (R02777, EC 1.1.1.133). Catalysed by dTDP-4-dehydrorhamnose reductase: H70737_27815, H70737_25145.

## Further reactions
* D-Glucose 1-phosphate <=> D-Glucose 6-phosphate (R08639, EC 5.4.2.2). Catalysed by phosphoglucomutase: H70737_28385.
* 1D-myo-Inositol 3-phosphate => myo-Inositol. 1D-myo-Inositol 3-phosphate + H2O <=> myo-Inositol + Orthophosphate (R01187, EC 3.1.3.25). Catalysed by myo-inositol-1(or 4)-monophosphatase: H70737_03095.
* myo-Inositol => 2,4,6/3,5-Pentahydroxycyclohexanone. myo-Inositol + NAD+ <=> 2,4,6/3,5-Pentahydroxycyclohexanone + NADH + H+ (R01183, EC 1.1.1.18). Catalysed by myo-inositol 2-dehydrogenase / D-chiro-inositol 1-dehydrogenase: H70737_09840, H70737_28785.
* D-Glucose => D-Glucose 6-phosphate. ATP + D-Glucose <=> ADP + D-Glucose 6-phosphate (R00299, EC 2.7.1.2). Catalysed by glucokinase: H70737_13225, H70737_05165, H70737_12560, H70737_00935, H70737_20295.

## Compounds on the reference map, across all species
D-Glucose; D-Glucose 6-phosphate; D-Glucose 1-phosphate; myo-Inositol; Streptomycin; dTDP-4-dehydro-beta-L-rhamnose; 2,4,6/3,5-Pentahydroxycyclohexanone; dTDP-glucose; Streptidine 6-phosphate; Streptomycin 6-phosphate; 1-Amino-1-deoxy-scyllo-inositol; Dihydrostreptomycin 6-phosphate; 1-Amino-1-deoxy-scyllo-inositol 4-phosphate; 1-Guanidino-1-deoxy-scyllo-inositol 4-phosphate; 1D-1-Guanidino-3-amino-1,3-dideoxy-scyllo-inositol; dTDP-L-rhamnose; dTDP-L-dihydrostreptose; 1D-myo-Inositol 3-phosphate; 1-Guanidino-1-deoxy-scyllo-inositol; 1D-1-Guanidino-1-deoxy-3-dehydro-scyllo-inositol; O-(1->4)-alpha-L-Dihydrostreptosyl-streptidine 6-phosphate; NDP-N-methyl-L-glucosamine; N1-Amidinostreptamine 6-phosphate; dTDP-4-oxo-6-deoxy-D-glucose

This pathway is Streptomycin biosynthesis - Paenibacillus sp. FSL H7-0737.
KEGG pathway paej00521
Class: Metabolism > Biosynthesis of other secondary metabolites

Streptomycin is an aminocyclitol-aminoglycoside antibiotic produced by Streptomyces griseus. Streptomycin consists of aminocyclitol (streptidine), 6-deoxyhexose (streptose), and N-methyl-L-glucosamine moieties, which are formed by independent biosynthetic pathways. All of the moieties are derived from D-glucose. The streptidine moiety is synthesized via myo-inositol, which is then oxidized at C-1 and transaminated to give scyllo-inosamine. After phosphorylation, the compound is transamidinated by arginine. The same procedure is repeated at the C-3 position. The streptose moiety is made from D-glucose via a dTDP-glucose pathway. The exact biosynthetic route for the N-methyl-L-glucosamine moiety is unknown, though the biosynthetic gene cluster have been proposed.

## Modules complete in this genome
* dTDP-L-Rha biosynthesis, Glc-1P => dTDP-L-Rha (M00793)

## Related pathways
* Polyketide sugar unit biosynthesis
